One subsystem of Rectum.out.p_ctg.gfa.seq.fa.len.circular.fa.143 (ParkinsonLab/ChickenGIT_modeling), a genome-scale metabolic model of an organism or community that the file does not name: 11 reactions and 2 genes.

reaction | equation | compartment | EC | gene rule | PMID
Adenosine:phosphate alpha-D-ribosyltransferase | Phosphate + Adenosine <=> Ribose 1-phosphate + Adenine | cytosol | 2.4.2.1 | Rectum_out_p_ctg_gfa_seq_fa_len_circular_1139362_1140063 | -
Deoxyadenosine:orthophosphate ribosyltransferase | Phosphate + Deoxyadenosine <=> Adenine + deoxyribose-1-phosphate | cytosol | 2.4.2.1 | Rectum_out_p_ctg_gfa_seq_fa_len_circular_1139362_1140063 | -
Deoxyguanosine:orthophosphate ribosyltransferase | Phosphate + Deoxyguanosine <=> deoxyribose-1-phosphate + Guanine | cytosol | 2.4.2.2, 2.4.2.4 | Rectum_out_p_ctg_gfa_seq_fa_len_circular_1139362_1140063 or Rectum_out_p_ctg_gfa_seq_fa_len_circular_237673_238911 | -
guanosine:phosphate alpha-D-ribosyltransferase | Phosphate + Guanosine <=> Ribose 1-phosphate + Guanine | cytosol | 2.4.2.1 | Rectum_out_p_ctg_gfa_seq_fa_len_circular_1139362_1140063 | -
inosine:phosphate alpha-D-ribosyltransferase | Phosphate + Inosine <=> Ribose 1-phosphate + HYXN | cytosol | 2.4.2.1 | Rectum_out_p_ctg_gfa_seq_fa_len_circular_1139362_1140063 | -
Deoxyinosine:orthophosphate ribosyltransferase | Phosphate + Deoxyinosine <=> deoxyribose-1-phosphate + HYXN | cytosol | 2.4.2.2, 2.4.2.4 | Rectum_out_p_ctg_gfa_seq_fa_len_circular_1139362_1140063 or Rectum_out_p_ctg_gfa_seq_fa_len_circular_237673_238911 | -
deoxyuridine:orthophosphate 2-deoxy-D-ribosyltransferase | Phosphate + Deoxyuridine <=> Uracil + deoxyribose-1-phosphate | cytosol | 2.4.2.2, 2.4.2.4 | Rectum_out_p_ctg_gfa_seq_fa_len_circular_1139362_1140063 or Rectum_out_p_ctg_gfa_seq_fa_len_circular_237673_238911 | -
purine-nucleoside:phosphate ribosyltransferase | Phosphate + Nebularine <=> Ribose 1-phosphate + Purine | cytosol | 2.4.2.1 | Rectum_out_p_ctg_gfa_seq_fa_len_circular_1139362_1140063 | -
N-Ribosylnicotinamide:orthophosphate ribosyltransferase | Phosphate + N-Ribosylnicotinamide => H+ + Ribose 1-phosphate + Nicotinamide | cytosol | 2.4.2.1 | Rectum_out_p_ctg_gfa_seq_fa_len_circular_1139362_1140063 | -
Nicotinate D-ribonucleoside:orthophosphate ribosyltransferase | Phosphate + Nicotinate D-ribonucleoside => H+ + Ribose 1-phosphate + Niacin | cytosol | 2.4.2.1 | Rectum_out_p_ctg_gfa_seq_fa_len_circular_1139362_1140063 | -
Xanthosine:orthophosphate ribosyltransferase | Phosphate + Xanthosine => Ribose 1-phosphate + XAN | cytosol | 2.4.2.1 | Rectum_out_p_ctg_gfa_seq_fa_len_circular_1139362_1140063 | -

Genes: Rectum_out_p_ctg_gfa_seq_fa_len_circular_1139362_1140063, Rectum_out_p_ctg_gfa_seq_fa_len_circular_237673_238911

Subsystem: purine deoxyribonucleosides degradation I